Propanoate metabolism - Methylobacterium sp. CLZ
KEGG pathway mecl00640
Organism: Methylobacterium sp. CLZ (Prokaryotes > Bacteria > Alphaproteobacteria > Methylobacterium)
Genes are placed on KEGG's reference pathway by orthology. The organism may not use every step.
Only part of this genome's gene assignments is listed here.
Class: Metabolism > Carbohydrate metabolism

[Propanoyl-CoA metabolism, propanoyl-CoA => succinyl-CoA (module M00741, complete in this genome)]
Step 1: Propanoyl-CoA => (S)-Methylmalonyl-CoA. ATP + Propanoyl-CoA + HCO3- <=> ADP + Orthophosphate + (S)-Methylmalonyl-CoA (R01859, EC 6.4.1.3). Catalysed by propionyl-CoA carboxylase alpha subunit: CLZ_13720; propionyl-CoA carboxylase beta subunit: CLZ_01510.
Step 2: (S)-Methylmalonyl-CoA <=> (R)-Methylmalonyl-CoA. (R)-Methylmalonyl-CoA <=> (S)-Methylmalonyl-CoA (R02765, EC 5.1.99.1). Catalysed by methylmalonyl-CoA/ethylmalonyl-CoA epimerase: mce (CLZ_04730).
Step 3: (R)-Methylmalonyl-CoA <=> Succinyl-CoA (R00833, EC 5.4.99.2). Catalysed by methylmalonyl-CoA mutase: CLZ_10850, scpA (CLZ_24055).

[Further reactions]
  Propenoyl-CoA <=> 3-Hydroxypropionyl-CoA. 3-Hydroxypropionyl-CoA <=> Propenoyl-CoA + H2O (R03045, EC 4.2.1.17). Catalysed by 3-hydroxyacyl-CoA dehydrogenase / enoyl-CoA hydratase / 3-hydroxybutyryl-CoA epimerase: CLZ_14960.
  (Z)-But-2-ene-1,2,3-tricarboxylate <=> (2S,3R)-3-Hydroxybutane-1,2,3-tricarboxylate. (2S,3R)-3-Hydroxybutane-1,2,3-tricarboxylate <=> (Z)-But-2-ene-1,2,3-tricarboxylate + H2O (R04425, EC 4.2.1.99). Catalysed by aconitate hydratase A / 2-methylisocitrate dehydratase: acnA (CLZ_11950).
  Propanoyl-CoA <=> Propionyladenylate. Propionyladenylate + CoA <=> AMP + Propanoyl-CoA (R00926, EC 6.2.1.1, 6.2.1.17). Catalysed by acetyl-CoA synthetase: acs (CLZ_11580), CLZ_22210; propionyl-CoA synthetase: CLZ_08680.
  Propionyladenylate <=> Propanoate. ATP + Propanoate <=> Diphosphate + Propionyladenylate (R01354, EC 6.2.1.1, 6.2.1.17). Catalysed by acetyl-CoA synthetase: acs, CLZ_22210; propionyl-CoA synthetase: CLZ_08680.
  Propanoyl phosphate <=> Propanoyl-CoA. Propanoyl-CoA + Orthophosphate <=> Propanoyl phosphate + CoA (R00921, EC 2.3.1.8). Catalysed by phosphate acetyltransferase: CLZ_21845.
  Enzyme N6-(dihydrolipoyl)lysine => Enzyme N6-(lipoyl)lysine. Enzyme N6-(dihydrolipoyl)lysine + NAD+ <=> Enzyme N6-(lipoyl)lysine + NADH + H+ (R07618, EC 1.8.1.4). Catalysed by dihydrolipoyl dehydrogenase: CLZ_07350, lpdA (CLZ_12760).
  Propanoate <=> Propanoyl-CoA. Acetyl-CoA + Propanoate <=> Acetate + Propanoyl-CoA (R00928, EC 2.8.3.1). Catalysed by propionate CoA-transferase: CLZ_09260.
  Propenoyl-CoA => Propanoyl-CoA. Propanoyl-CoA + NADP+ <=> Propenoyl-CoA + NADPH + H+ (R00919, EC 1.3.1.-). Catalysed by acrylyl-CoA reductase (NADPH): CLZ_19050.
  Acetyl-CoA => Malonyl-CoA. ATP + Acetyl-CoA + HCO3- <=> ADP + Orthophosphate + Malonyl-CoA (R00742, EC 6.4.1.2). Catalysed by acetyl-CoA carboxylase, biotin carboxylase subunit: accC (CLZ_04870); acetyl-CoA carboxylase carboxyl transferase subunit beta: CLZ_22270; acetyl-CoA carboxylase biotin carboxyl carrier protein: accB (CLZ_04865).
  Malonyl-CoA => Acetyl-CoA. Malonyl-CoA <=> Acetyl-CoA + CO2 (R00233, EC 4.1.1.9). Catalysed by malonyl-CoA decarboxylase: CLZ_23725.
  Succinate <=> Succinyl-CoA. ATP + Succinate + CoA <=> ADP + Orthophosphate + Succinyl-CoA (R00405, EC 6.2.1.5). Catalysed by succinyl-CoA synthetase alpha subunit: CLZ_05800, sucD (CLZ_07370); succinyl-CoA synthetase beta subunit: CLZ_05805, sucC (CLZ_07375).
  (S)-Lactate <=> Lactoyl-CoA. Lactoyl-CoA + Propanoate <=> (S)-Lactate + Propanoyl-CoA (R01449, EC 2.8.3.1). Catalysed by propionate CoA-transferase: CLZ_09260.

[Modules complete in this genome]
  Propanoyl-CoA metabolism, propanoyl-CoA => succinyl-CoA (M00741)
